Pentose phosphate pathway in Ruthenibacterium lactatiformans (metagenomic species pangenome msp_0172)
Subsystem of Gut microbiome atlas model msp_0172, a genome-scale metabolic model of Ruthenibacterium lactatiformans (metagenomic species pangenome msp_0172). It holds 16 reactions.
The model file names no subsystems; reactions are grouped by the subsystem or pathway that their identifiers have in BiGG, VMH, KEGG or MetaCyc, so a group may be only a fragment of its pathway.

1. ATP:D-ribose 5-phosphotransferase (rxn00772), EC 2.7.1.15
   ATP + D-Ribose -> ADP + ribose-5-phosphate  (cytosol)

2. ATP:D-ribose-5-phosphate pyrophosphotransferase (rxn00770), EC 2.7.6.1
   ATP + ribose-5-phosphate -> AMP + PRPP  (cytosol)

3. D-Ribose-5-phosphate ketol-isomerase (rxn00777), EC 5.3.1.6
   ribose-5-phosphate <-> D-Ribulose5-phosphate  (cytosol)

4. D-Ribulose-5-phosphate 3-epimerase (rxn01116), EC 5.1.3.1
   D-Ribulose5-phosphate <-> D-Xylulose5-phosphate  (cytosol)

5. D-Ribose 1,5-phosphomutase (rxn00778), EC 5.4.2.2, 5.4.2.7
   Ribose 1-phosphate <-> ribose-5-phosphate  (cytosol)

6. ATP:2-dehydro-3-deoxy-D-gluconate 6-phosphotransferase (rxn01123), EC 2.7.1.45
   ATP + 2-keto-3-deoxygluconate -> ADP + 2-Keto-3-deoxy-6-phosphogluconate  (cytosol)

7. 2-dehydro-3-deoxy-D-gluconate-6-phosphate (rxn03884), EC 4.1.2.14
   2-Keto-3-deoxy-6-phosphogluconate <-> Pyruvate + Glyceraldehyde3-phosphate  (cytosol)

8. 2-Deoxy-D-ribose-5-phosphate acetaldehyde-lyase (rxn00784), EC 4.1.2.4
   deoxyribose-5-phosphate <-> Acetaldehyde + Glyceraldehyde3-phosphate  (cytosol)

9. Sedoheptulose-7-phosphate:D-glyceraldehyde-3-phosphate (rxn01200), EC 2.2.1.1
   Glyceraldehyde3-phosphate + Sedoheptulose7-phosphate -> ribose-5-phosphate + D-Xylulose5-phosphate  (cytosol)

10. Sedoheptulose-7-phosphate:D-glyceraldehyde-3-phosphate (rxn01333), EC 2.2.1.2
   Glyceraldehyde3-phosphate + Sedoheptulose7-phosphate <-> D-fructose-6-phosphate + D-Erythrose4-phosphate  (cytosol)

11. ATP:D-Gluconate 6-phosphotransferase (rxn01275), EC 2.7.1.12
   ATP + GLCN -> ADP + 6-Phospho-D-gluconate  (cytosol)

12. 6-Phospho-D-gluconate hydro-lyase (rxn01477), EC 4.2.1.12
   6-Phospho-D-gluconate -> H2O + 2-Keto-3-deoxy-6-phosphogluconate  (cytosol)

13. 6-Phospho-D-glucono-1,5-lactone lactonohydrolase (rxn01476), EC 3.1.1.31
   H2O + 6-phospho-D-glucono-1-5-lactone -> H+ + 6-Phospho-D-gluconate  (cytosol)

14. 2-Deoxy-D-ribose 1-phosphate 1,5-phosphomutase (rxn01986), EC 5.4.2.7
   deoxyribose-1-phosphate <-> deoxyribose-5-phosphate  (cytosol)

15. Deoxyribokinase (rxn01987), EC 2.7.1.15
   ADP + deoxyribose-5-phosphate <-> ATP + Thyminose  (cytosol)

16. glycerate kinase (rxn08647), EC 2.7.1.31
   ATP + Glycerate -> ADP + 2-Phospho-D-glycerate  (cytosol)